AGORA2 Helicobacter pylori GAM121Aii: Propanoate metabolism
Organism: Helicobacter pylori GAM121Aii
8 reactions and 12 genes.
Reactions are grouped by the subsystem they have in other AGORA2 strains.

reaction | equation | compartment | EC | gene rule | PMID
BFAPT: ATP:branched-chain-fatty-acid 1-phosphotransferase | ATP + H+ + Isobutyrate, 2-Methylpropanoate <-> 2-Methylpropanoyl phosphate + ADP | cytoplasm | - | WP_001939139.1 | -
MMCOAH: (S)-Methylmalonyl-CoA hydrolase | H2O + (S)-methylmalonyl-CoA(5-) <-> Methylmalonate + CoA + H+ | cytoplasm | - | HMPREF1402_RS06845 | -
MMSAD5: 3-Oxopropanoate:NADP+ oxidoreductase (decarboxylating, CoA-acetylating) | CoA + 3-oxopropanoate + NADP+ <-> H+ + Malonyl-CoA + NADPH | cytoplasm | - | WP_001939153.1 or HMPREF1402_RS03950 | -
MALCOAPYRCT: Malonyl CoA pyruvate carboxytransferase | Malonyl-CoA + Pyruvate <-> Acetyl-CoA + Oxaloacetate | cytoplasm | - | WP_001939249.1 or HMPREF1402_RS04645 | -
PYRCT: S 2 Methyl 3 oxopropanoyl CoA pyruvate carboxyltransferase | (S)-methylmalonyl-CoA(5-) + Pyruvate <-> Oxaloacetate + Propanoyl-CoA | cytoplasm | - | WP_001939249.1 or HMPREF1402_RS04645 | -
PTA2: Phosphate acetyltransferase | phosphate + Propanoyl-CoA -> CoA + Propanoyl phosphate | cytoplasm | 2.3.1.8 | WP_025453810.1 or HMPREF1402_RS06930 | -
PPAKr: Propionate kinase | ADP + Propanoyl phosphate <-> ATP + Propionate | cytoplasm | 2.7.2.1 | HMPREF1402_RS06925 or WP_025453347.1 | -
ACCOAL: Acetate Coenzyme A Ligase (ADP-Forming) | ATP + CoA + Propionate -> ADP + phosphate + Propanoyl-CoA | cytoplasm | 6.2.1.13 | unknown gene and (HMPREF1402_RS04445 or WP_001939222.1) | -